Glutathione metabolism in Lactiplantibacillus plantarum
Subsystem of Lactobacillus plantarum strain I08 (Tjmoutinho/Lactobacillus), a genome-scale metabolic model of Lactiplantibacillus plantarum. It holds 5 reactions and 5 genes.
The model file names no subsystems; reactions are grouped by the subsystem or pathway that their identifiers have in BiGG, VMH, KEGG or MetaCyc, so a group may be only a fragment of its pathway.

1. L-cysteinylglycine dipeptidase (rxn00650_c), EC 3.4.11.1, 3.4.11.2, 3.4.11.23
   H2O + Cys-Gly <-> Glycine + L-Cysteine  (cytosol)
   Genes: 1590_._340_._peg_._446 or 1590_._340_._peg_._603

2. gamma-L-Glutamyl-L-cysteine:glycine ligase (ADP-forming) (rxn00351_c), EC 6.3.2.3
   ATP + Glycine + gamma-Glutamylcysteine -> ADP + Phosphate + GSH + H+  (cytosol)
   Genes: 1590_._340_._peg_._2928

3. Glutathione:hydrogen-peroxide oxidoreductase (rxn00205_c), EC 1.11.1.9
   H2O2 + 2 GSH -> 2 H2O + Oxidized glutathione  (cytosol)
   Genes: 1590_._340_._peg_._415 or 1590_._340_._peg_._415

4. Thiosulfate:thiol sulfurtransferase (rxn06060_c), EC 2.8.1.3
   2 GSH + H2S2O3 <-> H+ + Sulfite + Oxidized glutathione + H2S  (cytosol)
   Genes: 1590_._340_._peg_._1437

5. L-Glutamate:L-cysteine gamma-ligase (ADP-forming) (rxn00646_c), EC 6.3.2.2
   ATP + L-Glutamate + L-Cysteine -> ADP + Phosphate + H+ + gamma-Glutamylcysteine  (cytosol)
   Genes: 1590_._340_._peg_._2928

Genes: 1590_._340_._peg_._2928, 1590_._340_._peg_._446, 1590_._340_._peg_._603, 1590_._340_._peg_._415, 1590_._340_._peg_._1437